Path2Models BMID000000142822: Nicotinate and nicotinamide metabolism
Organism: Chlamydia trachomatis serovar A (strain A2497)
4 reactions and 2 genes.
The model assigns no subsystems; reactions are grouped by the KEGG pathway of their KEGG reaction, so a group may be only a fragment of its pathway. Arrows are two-way because the pipeline did not curate directions.

- nicotinate beta-D-ribonucleotide + H2O <-> beta-D-ribosylnicotinate + phosphate in the intracellular. Nicotinate D-ribonucleotide phosphohydrolase (EC 3.1.3.5), encoded by CTO_0238. KEGG R03346.
- H2O + NADP(+) <-> NAD(+) + phosphate in the intracellular. NADP+ 2'-phosphohydrolase (EC 3.1.3.-), no gene assigned. KEGG R00118.
- H2O + NAD(+) <-> 2 H(+) + AMP + beta-nicotinamide D-ribonucleotide in the intracellular. NAD+ phosphohydrolase (EC 3.6.1.22, 3.6.1.9, 6.5.1.2), no gene assigned. KEGG R00103.
- H2O + beta-nicotinamide D-ribonucleotide <-> beta-nicotinamide D-riboside + phosphate in the intracellular. Nicotinamide ribonucleotide phosphohydrolase (EC 3.1.3.5), encoded by CTO_0238 or MetaCyc_GJU4_229_MONOMER. KEGG R02323.